Carbon metabolism - Corynebacterium macginleyi
KEGG pathway cmf01200
Organism: Corynebacterium macginleyi (Prokaryotes > Bacteria > Actinomycetota > Corynebacterium)
The steps and any description are KEGG's general ones. This genome's genes are matched to them by orthology.
Class: Pathway map

Carbon metabolism is the most basic aspect of life. This map presents an overall view of central carbon metabolism, where the number of carbons is shown for each compound denoted by a circle, excluding a cofactor (CoA, CoM, THF, or THMPT) that is replaced by an asterisk. The map contains carbon utilization pathways of glycolysis (map00010), pentose phosphate pathway (map00030), and citrate cycle (map00020), and six known carbon fixation pathways (map00710 and map00720) as well as some pathways of methane metabolism (map00680). The six carbon fixation pathways are: (1) reductive pentose phosphate cycle (Calvin cycle) in plants and cyanobacteria that perform oxygenic photosynthesis, (2) reductive citrate cycle in photosynthetic green sulfur bacteria and some chemolithoautotrophs, (3) 3-hydroxypropionate bi-cycle in photosynthetic green nonsulfur bacteria, two variants of 4-hydroxybutyrate pathways in Crenarchaeota called (4) hydroxypropionate-hydroxybutyrate cycle and (5) dicarboxylate-hydroxybutyrate cycle, and (6) reductive acetyl-CoA pathway in methanogenic bacteria.

Pentose phosphate pathway (Pentose phosphate cycle) (module M00004, complete in this genome)
1. beta-D-Glucose 6-phosphate => D-Glucono-1,5-lactone 6-phosphate. beta-D-Glucose 6-phosphate + NADP+ <=> D-Glucono-1,5-lactone 6-phosphate + NADPH + H+ (R02736, EC 1.1.1.363, 1.1.1.49). Catalysed by glucose-6-phosphate 1-dehydrogenase: GWO64_005880. Alternatively: beta-D-Glucose 6-phosphate + NAD+ <=> D-Glucono-1,5-lactone 6-phosphate + NADH + H+ (R10907, EC 1.1.1.363). Catalysed by glucose-6-phosphate 1-dehydrogenase: GWO64_005880.
2. D-Glucono-1,5-lactone 6-phosphate => 6-Phospho-D-gluconate. D-Glucono-1,5-lactone 6-phosphate + H2O <=> 6-Phospho-D-gluconate (R02035, EC 3.1.1.31). Catalysed by 6-phosphogluconolactonase: pgl (GWO64_005870).
3. 6-Phospho-D-gluconate => D-Ribulose 5-phosphate. 6-Phospho-D-gluconate + NADP+ <=> D-Ribulose 5-phosphate + CO2 + NADPH + H+ (R01528, EC 1.1.1.44). Catalysed by 6-phosphogluconate dehydrogenase: gndA (GWO64_006315). Alternatively: 6-Phospho-D-gluconate + NAD+ <=> D-Ribulose 5-phosphate + CO2 + NADH + H+ (R10221, EC 1.1.1.343). Catalysed by 6-phosphogluconate dehydrogenase: gndA.
4. D-Ribulose 5-phosphate <=> D-Xylulose 5-phosphate (R01529, EC 5.1.3.1). Catalysed by ribulose-phosphate 3-epimerase: rpe (GWO64_005795).
5. From the product of step 3: D-Ribulose 5-phosphate <=> D-Ribose 5-phosphate. D-Ribose 5-phosphate <=> D-Ribulose 5-phosphate (R01056, EC 5.3.1.6). Catalysed by ribose 5-phosphate isomerase B: GWO64_003190.
6. D-Ribose 5-phosphate + D-Xylulose 5-phosphate <=> Sedoheptulose 7-phosphate + D-Glyceraldehyde 3-phosphate. Sedoheptulose 7-phosphate + D-Glyceraldehyde 3-phosphate <=> D-Ribose 5-phosphate + D-Xylulose 5-phosphate (R01641, EC 2.2.1.1). Catalysed by transketolase: GWO64_005890.
7. Sedoheptulose 7-phosphate + D-Glyceraldehyde 3-phosphate <=> D-Erythrose 4-phosphate + D-Fructose 6-phosphate (R08575, EC 2.2.1.2). Catalysed by transaldolase: tal (GWO64_005885).
8. D-Erythrose 4-phosphate + D-Xylulose 5-phosphate <=> D-Fructose 6-phosphate + D-Glyceraldehyde 3-phosphate. D-Fructose 6-phosphate + D-Glyceraldehyde 3-phosphate <=> D-Erythrose 4-phosphate + D-Xylulose 5-phosphate (R01067, EC 2.2.1.1). Catalysed by transketolase: GWO64_005890.
9. D-Fructose 6-phosphate <=> alpha-D-Glucose 6-phosphate. alpha-D-Glucose 6-phosphate <=> D-Fructose 6-phosphate (R13199, EC 5.3.1.9). Catalysed by glucose-6-phosphate isomerase: pgi (GWO64_008470).
10. alpha-D-Glucose 6-phosphate <=> beta-D-Glucose 6-phosphate (R02739, EC 5.3.1.9). Catalysed by glucose-6-phosphate isomerase: pgi.

Glycolysis (Embden-Meyerhof pathway), glucose => pyruvate (module M00001, complete in this genome)
1. alpha-D-Glucose => alpha-D-Glucose 6-phosphate. ATP + alpha-D-Glucose <=> ADP + alpha-D-Glucose 6-phosphate (R01786, EC 2.7.1.2). Catalysed by glucokinase: GWO64_004165, GWO64_011100. Alternatively: Polyphosphate + alpha-D-Glucose <=> Polyphosphate + alpha-D-Glucose 6-phosphate (R02189, EC 2.7.1.63). Catalysed by polyphosphate glucokinase: GWO64_005265.
2. alpha-D-Glucose 6-phosphate <=> D-Fructose 6-phosphate. Reaction R13199 (pgi), as in step 9 of module M00004.
3. D-Fructose 6-phosphate => D-Fructose 1,6-bisphosphate. ATP + D-Fructose 6-phosphate <=> ADP + D-Fructose 1,6-bisphosphate (R00756, EC 2.7.1.11). Catalysed by ATP-dependent phosphofructokinase / diphosphate-dependent phosphofructokinase: GWO64_007040.
4. D-Fructose 1,6-bisphosphate <=> Glycerone phosphate + D-Glyceraldehyde 3-phosphate (R01068, EC 4.1.2.13). Catalysed by fructose-bisphosphate aldolase, class II: fbaA (GWO64_010855).
5. Glycerone phosphate <=> D-Glyceraldehyde 3-phosphate. D-Glyceraldehyde 3-phosphate <=> Glycerone phosphate (R01015, EC 5.3.1.1). Catalysed by triosephosphate isomerase (TIM): GWO64_005860.
6. D-Glyceraldehyde 3-phosphate <=> 3-Phospho-D-glyceroyl phosphate. D-Glyceraldehyde 3-phosphate + Orthophosphate + NAD+ <=> 3-Phospho-D-glyceroyl phosphate + NADH + H+ (R01061, EC 1.2.1.12). Catalysed by glyceraldehyde 3-phosphate dehydrogenase (phosphorylating): gap (GWO64_005850), GWO64_008175.
7. 3-Phospho-D-glyceroyl phosphate <=> 3-Phospho-D-glycerate. ATP + 3-Phospho-D-glycerate <=> ADP + 3-Phospho-D-glyceroyl phosphate (R01512, EC 2.7.2.3). Catalysed by phosphoglycerate kinase: GWO64_005855.
8. 3-Phospho-D-glycerate <=> 2-Phospho-D-glycerate. 2-Phospho-D-glycerate <=> 3-Phospho-D-glycerate (R01518, EC 5.4.2.11). Catalysed by 2,3-bisphosphoglycerate-dependent phosphoglycerate mutase: GWO64_001455.
9. 2-Phospho-D-glycerate <=> Phosphoenolpyruvate. 2-Phospho-D-glycerate <=> Phosphoenolpyruvate + H2O (R00658, EC 4.2.1.11). Catalysed by enolase 1/2/3: eno (GWO64_007990).
10. Phosphoenolpyruvate => Pyruvate. ATP + Pyruvate <=> ADP + Phosphoenolpyruvate (R00200, EC 2.7.1.40). Catalysed by pyruvate kinase: pyk (GWO64_004545).

Citrate cycle (TCA cycle, Krebs cycle) (module M00009, complete in this genome)
1. Acetyl-CoA + Oxaloacetate <=> Citrate. Citrate + CoA <=> Acetyl-CoA + H2O + Oxaloacetate (R00351, EC 2.3.3.1). Catalysed by citrate synthase: GWO64_008600.
2. Citrate => Isocitrate. Citrate <=> cis-Aconitate + H2O (R01325, EC 4.2.1.3). Catalysed by aconitate hydratase A / 2-methylisocitrate dehydratase: GWO64_006060. Then: Isocitrate <=> cis-Aconitate + H2O (R01900, EC 4.2.1.3). Catalysed by aconitate hydratase A / 2-methylisocitrate dehydratase: GWO64_006060. Alternatively: Citrate <=> Isocitrate (R01324, EC 4.2.1.3). Catalysed by aconitate hydratase A / 2-methylisocitrate dehydratase: GWO64_006060.
3. Isocitrate => 2-Oxoglutarate. Isocitrate + NADP+ <=> Oxalosuccinate + NADPH + H+ (R01899, EC 1.1.1.42). Catalysed by isocitrate dehydrogenase: GWO64_009875. Then: Oxalosuccinate <=> 2-Oxoglutarate + CO2 (R00268, EC 1.1.1.42). Catalysed by isocitrate dehydrogenase: GWO64_009875. Alternatively: Isocitrate + NADP+ <=> 2-Oxoglutarate + CO2 + NADPH + H+ (R00267, EC 1.1.1.42). Catalysed by isocitrate dehydrogenase: GWO64_009875.
4. 2-Oxoglutarate + Enzyme N6-(lipoyl)lysine => [Dihydrolipoyllysine-residue succinyltransferase] S-succinyldihydrolipoyllysine. 2-Oxoglutarate + Thiamin diphosphate <=> 3-Carboxy-1-hydroxypropyl-ThPP + CO2 (R00621, EC 1.2.4.2). Catalysed by multifunctional 2-oxoglutarate metabolism enzyme: GWO64_007555. Then: 3-Carboxy-1-hydroxypropyl-ThPP + Enzyme N6-(lipoyl)lysine <=> [Dihydrolipoyllysine-residue succinyltransferase] S-succinyldihydrolipoyllysine + Thiamin diphosphate (R03316, EC 1.2.4.2). Catalysed by multifunctional 2-oxoglutarate metabolism enzyme: GWO64_007555. Alternatively: 2-Oxoglutarate + Enzyme N6-(lipoyl)lysine <=> [Dihydrolipoyllysine-residue succinyltransferase] S-succinyldihydrolipoyllysine + CO2 (R01700, EC 1.2.4.2). Catalysed by multifunctional 2-oxoglutarate metabolism enzyme: GWO64_007555.
5. [Dihydrolipoyllysine-residue succinyltransferase] S-succinyldihydrolipoyllysine => Succinyl-CoA + Enzyme N6-(dihydrolipoyl)lysine. Succinyl-CoA + Enzyme N6-(dihydrolipoyl)lysine <=> CoA + [Dihydrolipoyllysine-residue succinyltransferase] S-succinyldihydrolipoyllysine (R02570, EC 2.3.1.61). Catalysed by multifunctional 2-oxoglutarate metabolism enzyme: GWO64_007555.
6. Enzyme N6-(dihydrolipoyl)lysine => Enzyme N6-(lipoyl)lysine. Enzyme N6-(dihydrolipoyl)lysine + NAD+ <=> Enzyme N6-(lipoyl)lysine + NADH + H+ (R07618, EC 1.8.1.4). Catalysed by dihydrolipoyl dehydrogenase: lpdA (GWO64_001280).
7. Succinyl-CoA <=> Succinate. Succinyl-CoA + Acetate <=> Acetyl-CoA + Succinate (R10343, EC 2.8.3.18). Catalysed by succinyl-CoA:acetate CoA-transferase: GWO64_010115.
8. Succinate <=> Fumarate. Quinone + Succinate <=> Hydroquinone + Fumarate (R02164, EC 1.3.5.1). Catalysed by succinate dehydrogenase flavoprotein subunit: GWO64_001295; succinate dehydrogenase iron-sulfur subunit: GWO64_001300; succinate dehydrogenase cytochrome b subunit: GWO64_001290.
9. Fumarate <=> (S)-Malate. (S)-Malate <=> Fumarate + H2O (R01082, EC 4.2.1.2). Catalysed by fumarate hydratase, class II: GWO64_007875.
10. (S)-Malate => Oxaloacetate. (S)-Malate + NAD+ <=> Oxaloacetate + NADH + H+ (R00342, EC 1.1.1.37). Catalysed by malate dehydrogenase: GWO64_003255. Alternatively: (S)-Malate + Quinone <=> Oxaloacetate + Hydroquinone (R00361, EC 1.1.5.4). Catalysed by malate dehydrogenase (quinone): mqo (GWO64_004835).

Glycine cleavage system (module M00621, complete in this genome)
1. Glycine + Lipoylprotein <=> [Protein]-S8-aminomethyldihydrolipoyllysine + CO2 (R03425, EC 1.4.4.2). Catalysed by glycine cleavage system P protein (glycine dehydrogenase): gcvP (GWO64_004045).
2. [Protein]-S8-aminomethyldihydrolipoyllysine + Tetrahydrofolate <=> Dihydrolipoylprotein + 5,10-Methylenetetrahydrofolate + Ammonia (R04125, EC 2.1.2.10). Catalysed by glycine cleavage system T protein (aminomethyltransferase): gcvT (GWO64_004040).
3. Dihydrolipoylprotein => Lipoylprotein. Dihydrolipoylprotein + NAD+ <=> Lipoylprotein + NADH + H+ (R03815, EC 1.8.1.4). Catalysed by dihydrolipoyl dehydrogenase: lpdA.
4. From the substrate of step 2: Glycine + Tetrahydrofolate => Ammonia + 5,10-Methylenetetrahydrofolate. Glycine + Tetrahydrofolate + NAD+ <=> 5,10-Methylenetetrahydrofolate + Ammonia + CO2 + NADH + H+ (R01221, EC 1.4.1.27). Catalysed by glycine cleavage system P protein (glycine dehydrogenase): gcvP; dihydrolipoyl dehydrogenase: lpdA; glycine cleavage system T protein (aminomethyltransferase): gcvT; glycine cleavage system H protein: gcvH (GWO64_004035).

Serine biosynthesis, glycerate-3P => serine (module M00020, complete in this genome)
1. 3-Phospho-D-glycerate => 3-Phosphonooxypyruvate. 3-Phospho-D-glycerate + NAD+ <=> 3-Phosphonooxypyruvate + NADH + H+ (R01513, EC 1.1.1.95). Catalysed by D-3-phosphoglycerate dehydrogenase / 2-oxoglutarate reductase: GWO64_006955.
2. 3-Phosphonooxypyruvate => O-Phospho-L-serine. O-Phospho-L-serine + 2-Oxoglutarate <=> 3-Phosphonooxypyruvate + L-Glutamate (R04173, EC 2.6.1.52). Catalysed by phosphoserine aminotransferase: serC (GWO64_008605).
3. O-Phospho-L-serine => L-Serine. O-Phospho-L-serine + H2O <=> L-Serine + Orthophosphate (R00582, EC 3.1.3.3). Catalysed by phosphoserine phosphatase: serB (GWO64_002750).

Cysteine biosynthesis, serine => cysteine (module M00021, complete in this genome)
1. L-Serine => O-Acetyl-L-serine. L-Serine + Acetyl-CoA <=> O-Acetyl-L-serine + CoA (R00586, EC 2.3.1.30). Catalysed by serine O-acetyltransferase: cysE (GWO64_009975).
2. O-Acetyl-L-serine + Hydrogen sulfide => L-Cysteine. O-Acetyl-L-serine + Hydrogen sulfide <=> L-Cysteine + Acetate (R00897, EC 2.5.1.47). Catalysed by cysteine synthase: cysK (GWO64_009970).

Phosphate acetyltransferase-acetate kinase pathway, acetyl-CoA => acetate (module M00579, complete in this genome)
1. Acetyl-CoA <=> Acetyl phosphate. Acetyl-CoA + Orthophosphate <=> CoA + Acetyl phosphate (R00230, EC 2.3.1.8). Catalysed by phosphate acetyltransferase: pta (GWO64_010750).
2. Acetyl phosphate <=> Acetate. ATP + Acetate <=> ADP + Acetyl phosphate (R00315, EC 2.7.2.1). Catalysed by acetate kinase: GWO64_010745.

Reductive pentose phosphate cycle (Calvin cycle) (module M00165, partly present)
1. CO2 + D-Ribulose 1,5-bisphosphate => 3-Phospho-D-glycerate. Reaction R00024. No gene is listed for this step.
2. 3-Phospho-D-glycerate <=> 3-Phospho-D-glyceroyl phosphate. Reaction R01512 (GWO64_005855), as in step 7 of module M00001.
3. 3-Phospho-D-glyceroyl phosphate <=> D-Glyceraldehyde 3-phosphate. Reaction R01061 (gap, GWO64_008175), as in step 6 of module M00001.
4. D-Glyceraldehyde 3-phosphate <=> Glycerone phosphate. Reaction R01015 (GWO64_005860), as in step 5 of module M00001.
5. D-Glyceraldehyde 3-phosphate + Glycerone phosphate <=> D-Fructose 1,6-bisphosphate. Reaction R01068 (fbaA), as in step 4 of module M00001.
6. D-Fructose 1,6-bisphosphate => D-Fructose 6-phosphate. D-Fructose 1,6-bisphosphate + H2O <=> D-Fructose 6-phosphate + Orthophosphate (R00762, EC 3.1.3.11). Catalysed by fructose-1,6-bisphosphatase II: glpX (GWO64_007870).
7. D-Fructose 6-phosphate + D-Glyceraldehyde 3-phosphate <=> D-Erythrose 4-phosphate + D-Xylulose 5-phosphate. Reaction R01067 (GWO64_005890), as in step 8 of module M00004.
8. D-Erythrose 4-phosphate + Glycerone phosphate => Sedoheptulose 1,7-bisphosphate. Sedoheptulose 1,7-bisphosphate <=> Glycerone phosphate + D-Erythrose 4-phosphate (R01829, EC 4.1.2.13). Catalysed by fructose-bisphosphate aldolase, class II: fbaA.
9. From the product of step 7: D-Erythrose 4-phosphate + D-Fructose 6-phosphate <=> Sedoheptulose 7-phosphate + D-Glyceraldehyde 3-phosphate. Reaction R08575 (tal), as in step 7 of module M00004.
10. From the product of step 8: Sedoheptulose 1,7-bisphosphate => Sedoheptulose 7-phosphate. Reaction R01845. No gene is listed for this step.
11. Sedoheptulose 7-phosphate + D-Glyceraldehyde 3-phosphate <=> D-Ribose 5-phosphate + D-Xylulose 5-phosphate. Reaction R01641 (GWO64_005890), as in step 6 of module M00004.
12. D-Ribose 5-phosphate <=> D-Ribulose 5-phosphate. Reaction R01056 (GWO64_003190), as in step 5 of module M00004.
13. From the product of step 11: D-Xylulose 5-phosphate <=> D-Ribulose 5-phosphate. Reaction R01529 (rpe), as in step 4 of module M00004.
14. D-Ribulose 5-phosphate => D-Ribulose 1,5-bisphosphate. Reaction R01523. No gene is listed for this step.

Further reactions
* Acetyl-CoA => Malonyl-CoA. ATP + Acetyl-CoA + HCO3- <=> ADP + Orthophosphate + Malonyl-CoA (R00742, EC 6.4.1.2). Catalysed by acetyl-CoA/propionyl-CoA/long-chain acyl-CoA carboxylase, biotin carboxylase, biotin carboxyl carrier protein: GWO64_009265, GWO64_009745.
* Propanoyl-CoA => (S)-Methylmalonyl-CoA. ATP + Propanoyl-CoA + HCO3- <=> ADP + Orthophosphate + (S)-Methylmalonyl-CoA (R01859, EC 6.4.1.3). Catalysed by acetyl-CoA/propionyl-CoA/long-chain acyl-CoA carboxylase, biotin carboxylase, biotin carboxyl carrier protein: GWO64_009265, GWO64_009745; propionyl-CoA/long-chain acyl-CoA carboxylase carboxyl transferase subunit: GWO64_009720; acyl-CoA carboxylase epsilon subunit: GWO64_009725.
* Pyruvate => Oxaloacetate. ATP + Pyruvate + HCO3- <=> ADP + Orthophosphate + Oxaloacetate (R00344, EC 6.4.1.1). Catalysed by pyruvate carboxylase: GWO64_009785.
* Hydrogen peroxide => Oxygen. 2 Hydrogen peroxide <=> Oxygen + 2 H2O (R00009, EC 1.11.1.6). Catalysed by catalase: GWO64_001045.
* Glycine => L-Serine. 5,10-Methylenetetrahydrofolate + Glycine + H2O <=> Tetrahydrofolate + L-Serine (R00945, EC 2.1.2.1). Catalysed by glycine hydroxymethyltransferase: GWO64_007910.
* Formate + Tetrahydrofolate => 10-Formyltetrahydrofolate. Tetrahydrofolate + Formate + ATP <=> ADP + Orthophosphate + 10-Formyltetrahydrofolate (R00943, EC 6.3.4.3). Catalysed by formate--tetrahydrofolate ligase: GWO64_006160.
* 10-Formyltetrahydrofolate => 5,10-Methenyltetrahydrofolate. 5,10-Methenyltetrahydrofolate + H2O <=> 10-Formyltetrahydrofolate + H+ (R01655, EC 3.5.4.9). Catalysed by methylenetetrahydrofolate dehydrogenase (NADP+) / methenyltetrahydrofolate cyclohydrolase: GWO64_002665.
* 5,10-Methenyltetrahydrofolate => 5,10-Methylenetetrahydrofolate. 5,10-Methylenetetrahydrofolate + NADP+ <=> 5,10-Methenyltetrahydrofolate + NADPH (R01220, EC 1.5.1.5). Catalysed by methylenetetrahydrofolate dehydrogenase (NADP+) / methenyltetrahydrofolate cyclohydrolase: GWO64_002665.
* 5,10-Methylenetetrahydrofolate => 5-Methyltetrahydrofolate. 5-Methyltetrahydrofolate + NAD+ <=> 5,10-Methylenetetrahydrofolate + NADH + H+ (R07168, EC 1.5.1.54). Catalysed by methylenetetrahydrofolate reductase (NADH): GWO64_000105.
* D-Ribose 5-phosphate <=> 5-Phospho-alpha-D-ribose 1-diphosphate. ATP + D-Ribose 5-phosphate <=> AMP + 5-Phospho-alpha-D-ribose 1-diphosphate (R01049, EC 2.7.6.1). Catalysed by ribose-phosphate pyrophosphokinase: GWO64_008090.
* (Z)-But-2-ene-1,2,3-tricarboxylate <=> (2S,3R)-3-Hydroxybutane-1,2,3-tricarboxylate. (2S,3R)-3-Hydroxybutane-1,2,3-tricarboxylate <=> (Z)-But-2-ene-1,2,3-tricarboxylate + H2O (R04425, EC 4.2.1.99). Catalysed by aconitate hydratase A / 2-methylisocitrate dehydratase: GWO64_006060.
* Pyruvate => Acetyl-CoA. Pyruvate + CoA + NAD+ <=> Acetyl-CoA + CO2 + NADH + H+ (R00209, EC 1.2.1.104). Catalysed by pyruvate dehydrogenase E1 component: aceE (GWO64_003855); dihydrolipoyl dehydrogenase: lpdA; pyruvate dehydrogenase E2 component (dihydrolipoyllysine-residue acetyltransferase): sucB (GWO64_004050).
* 2-Oxoglutarate => Succinyl-CoA. 2-Oxoglutarate + CoA + NAD+ <=> Succinyl-CoA + CO2 + NADH + H+ (R08549, EC 1.2.1.105). Catalysed by dihydrolipoyl dehydrogenase: lpdA; multifunctional 2-oxoglutarate metabolism enzyme: GWO64_007555.
* alpha-D-Glucose 6-phosphate <=> beta-D-Fructose 6-phosphate (R02740, EC 5.3.1.9). Catalysed by glucose-6-phosphate isomerase: pgi.
* L-Serine => Ammonia + Pyruvate. L-Serine <=> Pyruvate + Ammonia (R00220, EC 4.3.1.17, 4.3.1.19). Catalysed by L-serine dehydratase: GWO64_005225, GWO64_005560; threonine dehydratase: ilvA (GWO64_004430).
* Formate => CO2. Formate + NAD+ <=> H+ + CO2 + NADH (R00519, EC 1.17.1.9). Catalysed by formate dehydrogenase major subunit: GWO64_007765, GWO64_007770; formate dehydrogenase iron-sulfur subunit: GWO64_007760.
* D-Gluconic acid => 6-Phospho-D-gluconate. ATP + D-Gluconic acid <=> ADP + 6-Phospho-D-gluconate (R01737, EC 2.7.1.12). Catalysed by gluconokinase: GWO64_009190.
* Formamide => Formate + Ammonia. Formamide + H2O <=> Formate + Ammonia (R00524, EC 3.5.1.49). Catalysed by formamidase: GWO64_003580.

Modules complete in this genome
* Serine biosynthesis, glycerate-3P => serine (M00020)
* Cysteine biosynthesis, serine => cysteine (M00021)
* Citrate cycle, first carbon oxidation, oxaloacetate => 2-oxoglutarate (M00010)
* Citrate cycle, second carbon oxidation, 2-oxoglutarate => oxaloacetate (M00011)
* Glycolysis, core module involving three-carbon compounds (M00002)
* Pentose phosphate pathway (Pentose phosphate cycle) (M00004)
* PRPP biosynthesis, ribose-5P => PRPP (M00005)
* Pentose phosphate pathway, oxidative phase, glucose-6P => ribulose-5P (M00006)
* Glycolysis (Embden-Meyerhof pathway), glucose => pyruvate (M00001)
* Pentose phosphate pathway, non-oxidative phase, fructose-6P => ribose-5P (M00007)
* Citrate cycle (TCA cycle, Krebs cycle) (M00009)
* Glycine cleavage system (M00621)
* Phosphate acetyltransferase-acetate kinase pathway, acetyl-CoA => acetate (M00579)
* Pyruvate oxidation, pyruvate => acetyl-CoA (M00307)
